A KEGG organism pathway
Organism: Urbifossiella limnaea (Prokaryotes > Bacteria > Planctomycetota > Urbifossiella)
The steps and any description are KEGG's general ones. This genome's genes are matched to them by orthology.
Only part of this genome's gene assignments is listed here. (part 3 of 3)

Further reactions
Phosphatidyl-N-dimethylethanolamine <=> Phosphatidylcholine. S-Adenosyl-L-methionine + Phosphatidyl-N-dimethylethanolamine <=> S-Adenosyl-L-homocysteine + Phosphatidylcholine (R01320, EC 2.1.1.71). Catalysed by phosphatidylethanolamine/phosphatidyl-N-methylethanolamine N-methyltransferase: ETAA1_01400.
ADP <=> ATP. ATP + NDP <=> ADP + Nucleoside triphosphate (R00331, EC 2.7.4.6). Catalysed by nucleoside-diphosphate kinase: ndk (ETAA1_54350).
L-Glutamate 5-semialdehyde <=> L-Glutamyl 5-phosphate. L-Glutamate 5-semialdehyde + Orthophosphate + NADP+ <=> L-Glutamyl 5-phosphate + NADPH + H+ (R03313, EC 1.2.1.41). Catalysed by glutamate-5-semialdehyde dehydrogenase: proA_3 (ETAA1_31910).
N-Acetyl-L-glutamate 5-semialdehyde <=> N-Acetyl-L-glutamate 5-phosphate. N-Acetyl-L-glutamate 5-semialdehyde + Orthophosphate + NADP+ <=> N-Acetyl-L-glutamate 5-phosphate + NADPH + H+ (R03443, EC 1.2.1.38). Catalysed by N-acetyl-gamma-glutamyl-phosphate reductase: argC (ETAA1_49080).
N-Methylputrescine <=> 1-Methylpyrrolinium. N-Methylputrescine + Oxygen + H+ <=> 1-Methylpyrrolinium + Hydrogen peroxide + Ammonia (R04027, EC 1.4.3.21). Catalysed by primary-amine oxidase: maoI.
S-Adenosylmethioninamine + Putrescine <=> Spermidine. S-Adenosylmethioninamine + Putrescine <=> 5'-Methylthioadenosine + Spermidine (R01920, EC 2.5.1.16). Catalysed by spermidine synthase: speE_1 (ETAA1_06520).
sn-Glycerol 3-phosphate <=> Glycerone phosphate. sn-Glycerol 3-phosphate + FAD <=> Glycerone phosphate + FADH2 (R00848, EC 1.1.5.3). Catalysed by glycerol-3-phosphate dehydrogenase: glpD (ETAA1_59070).
D-Ribulose 5-phosphate <=> D-Xylulose 5-phosphate (R01529, EC 5.1.3.1). Catalysed by ribulose-phosphate 3-epimerase: rpe (ETAA1_34540).
2-Polyprenyl-6-methoxy-1,4-benzoquinone <=> 2-Polyprenyl-3-methyl-6-methoxy-1,4-benzoquinone. 2-Polyprenyl-6-methoxy-1,4-benzoquinone + S-Adenosyl-L-methionine <=> 2-Polyprenyl-3-methyl-6-methoxy-1,4-benzoquinone + S-Adenosyl-L-homocysteine (R08774). Catalysed by demethylmenaquinone methyltransferase / 2-methoxy-6-polyprenyl-1,4-benzoquinol methylase: ubiE_1.
D-Fructose 6-phosphate <=> D-Fructose 1,6-bisphosphate. ATP + D-Fructose 6-phosphate <=> ADP + D-Fructose 1,6-bisphosphate (R00756, EC 2.7.1.11). Catalysed by 6-phosphofructokinase 1: pfp_2 (ETAA1_43300); ATP-dependent phosphofructokinase / diphosphate-dependent phosphofructokinase: pfp_1 (ETAA1_33840).
D-Glyceraldehyde 3-phosphate <=> Glycerone phosphate (R01015, EC 5.3.1.1). Catalysed by triosephosphate isomerase (TIM): ETAA1_43950.
D-Glyceraldehyde 3-phosphate <=> 3-Phospho-D-glyceroyl phosphate. D-Glyceraldehyde 3-phosphate + Orthophosphate + NAD+ <=> 3-Phospho-D-glyceroyl phosphate + NADH + H+ (R01061, EC 1.2.1.12). Catalysed by glyceraldehyde 3-phosphate dehydrogenase (phosphorylating): gapA (ETAA1_34060).
D-Glyceraldehyde 3-phosphate + D-Fructose 6-phosphate <=> D-Erythrose 4-phosphate + D-Xylulose 5-phosphate. D-Fructose 6-phosphate + D-Glyceraldehyde 3-phosphate <=> D-Erythrose 4-phosphate + D-Xylulose 5-phosphate (R01067, EC 2.2.1.1). Catalysed by transketolase: dxs_1 (ETAA1_18320), tktB (ETAA1_18330), tkt (ETAA1_23300), dxs_2 (ETAA1_28510), fas2 (ETAA1_28520).
D-Glyceraldehyde 3-phosphate + Sedoheptulose 7-phosphate <=> D-Xylulose 5-phosphate + D-Ribose 5-phosphate. Sedoheptulose 7-phosphate + D-Glyceraldehyde 3-phosphate <=> D-Ribose 5-phosphate + D-Xylulose 5-phosphate (R01641, EC 2.2.1.1). Catalysed by transketolase: dxs_1, tktB, tkt, dxs_2, fas2.
D-Ribose 5-phosphate <=> 5-Phospho-alpha-D-ribose 1-diphosphate. ATP + D-Ribose 5-phosphate <=> AMP + 5-Phospho-alpha-D-ribose 1-diphosphate (R01049, EC 2.7.6.1). Catalysed by ribose-phosphate pyrophosphokinase: prs (ETAA1_04120).
D-Ribose 5-phosphate <=> D-Ribulose 5-phosphate (R01056, EC 5.3.1.6). Catalysed by ribose 5-phosphate isomerase A: rpiA (ETAA1_13020); ribose 5-phosphate isomerase B: rpiB (ETAA1_61190).
D-Glyceraldehyde 3-phosphate + Sedoheptulose 7-phosphate <=> D-Erythrose 4-phosphate + D-Fructose 6-phosphate. Sedoheptulose 7-phosphate + D-Glyceraldehyde 3-phosphate <=> D-Erythrose 4-phosphate + D-Fructose 6-phosphate (R08575, EC 2.2.1.2). Catalysed by transaldolase: tal (ETAA1_03870).
D-Fructose 6-phosphate <=> D-Fructose 1,6-bisphosphate. Diphosphate + D-Fructose 6-phosphate <=> Orthophosphate + D-Fructose 1,6-bisphosphate (R00764, EC 2.7.1.90). Catalysed by ATP-dependent phosphofructokinase / diphosphate-dependent phosphofructokinase: pfp_1.
L-2-Aminoadipate <=> 2-Oxoadipate. L-2-Aminoadipate + 2-Oxoglutarate <=> 2-Oxoadipate + L-Glutamate (R01939, EC 2.6.1.39). Catalysed by 2-aminoadipate transaminase: lysN.
2-Oxoadipate <=> Glutaryl-CoA. 2-Oxoadipate + CoA + NAD+ <=> Glutaryl-CoA + CO2 + NADH + H+ (R01933, EC 1.2.1.-). Catalysed by dihydrolipoyl dehydrogenase: lpdA, lpd; 2-oxoglutarate dehydrogenase E2 component (dihydrolipoamide succinyltransferase): sucB.
Indole <=> L-Tryptophan. L-Serine + Indole <=> L-Tryptophan + H2O (R00674, EC 4.2.1.20). Catalysed by tryptophan synthase alpha chain: trpA; tryptophan synthase beta chain: trpB.
S-Adenosyl-L-methionine <=> S-Adenosylmethioninamine. S-Adenosyl-L-methionine + H+ <=> S-Adenosylmethioninamine + CO2 (R00178, EC 4.1.1.50). Catalysed by S-adenosylmethionine decarboxylase: speH (ETAA1_10210).
L-Arginine <=> Agmatine. L-Arginine <=> Agmatine + CO2 (R00566, EC 4.1.1.19). Catalysed by arginine decarboxylase: speA (ETAA1_10560).
Agmatine <=> Putrescine. Agmatine + H2O <=> Putrescine + Urea (R01157, EC 3.5.3.11). Catalysed by agmatinase: ETAA1_14790.
Agmatine <=> N-Carbamoylputrescine. Agmatine + H2O <=> N-Carbamoylputrescine + Ammonia (R01416, EC 3.5.3.12). Catalysed by agmatine deiminase: aguA (ETAA1_44410).
Isocitrate <=> 2-Oxoglutarate. Isocitrate + NAD+ <=> 2-Oxoglutarate + CO2 + NADH + H+ (R00709, EC 1.1.1.41). Catalysed by isocitrate dehydrogenase (NAD+): icd (ETAA1_22470), hicd (ETAA1_25680).
Isocitrate <=> Oxalosuccinate. Isocitrate + NADP+ <=> Oxalosuccinate + NADPH + H+ (R01899, EC 1.1.1.42). Catalysed by isocitrate dehydrogenase: icdI (ETAA1_02750).
Oxalosuccinate <=> 2-Oxoglutarate. Oxalosuccinate <=> 2-Oxoglutarate + CO2 (R00268, EC 1.1.1.42). Catalysed by isocitrate dehydrogenase: icdI.
(S)-Malate <=> Fumarate. (S)-Malate <=> Fumarate + H2O (R01082, EC 4.2.1.2). Catalysed by fumarate hydratase, class II: fumC (ETAA1_52130).
D-Glucose 1-phosphate <=> alpha-D-Glucose 6-phosphate (R00959, EC 5.4.2.2). Catalysed by phosphoglucomutase: pgcA (ETAA1_47210).
alpha-D-Glucose 6-phosphate <=> beta-D-Glucose 6-phosphate (R02739, EC 5.3.1.9). Catalysed by glucose-6-phosphate isomerase: pgi_1 (ETAA1_59420), pgi_2 (ETAA1_62870).
beta-D-Glucose 6-phosphate <=> D-Glucono-1,5-lactone 6-phosphate. beta-D-Glucose 6-phosphate + NADP+ <=> D-Glucono-1,5-lactone 6-phosphate + NADPH + H+ (R02736, EC 1.1.1.363, 1.1.1.49). Catalysed by glucose-6-phosphate 1-dehydrogenase: zwf (ETAA1_11890).
D-Glucono-1,5-lactone 6-phosphate <=> 6-Phospho-D-gluconate. D-Glucono-1,5-lactone 6-phosphate + H2O <=> 6-Phospho-D-gluconate (R02035, EC 3.1.1.31). Catalysed by 6-phosphogluconolactonase: pgl_1 (ETAA1_45570), pgl_2 (ETAA1_49030), pgl_3 (ETAA1_56720).
6-Phospho-D-gluconate <=> D-Ribulose 5-phosphate. 6-Phospho-D-gluconate + NADP+ <=> D-Ribulose 5-phosphate + CO2 + NADPH + H+ (R01528, EC 1.1.1.44). Catalysed by 6-phosphogluconate dehydrogenase: gndA (ETAA1_20830).
6-Phospho-D-gluconate <=> D-Ribulose 5-phosphate. 6-Phospho-D-gluconate + NAD+ <=> D-Ribulose 5-phosphate + CO2 + NADH + H+ (R10221, EC 1.1.1.343). Catalysed by 6-phosphogluconate dehydrogenase: gndA.
beta-D-Glucose 6-phosphate <=> D-Glucono-1,5-lactone 6-phosphate. beta-D-Glucose 6-phosphate + NAD+ <=> D-Glucono-1,5-lactone 6-phosphate + NADH + H+ (R10907, EC 1.1.1.363). Catalysed by glucose-6-phosphate 1-dehydrogenase: zwf.
alpha-D-Glucose 6-phosphate <=> beta-D-Fructose 6-phosphate (R02740, EC 5.3.1.9). Catalysed by glucose-6-phosphate isomerase: pgi_1, pgi_2.
alpha-D-Glucose 6-phosphate <=> D-Fructose 6-phosphate (R13199, EC 5.3.1.9). Catalysed by glucose-6-phosphate isomerase: pgi_1, pgi_2.
D-Glucose 1-phosphate <=> D-Glucose 6-phosphate (R08639, EC 5.4.2.2). Catalysed by phosphoglucomutase: pgcA.
D-Glucose 6-phosphate <=> D-Glucose. ATP + D-Glucose <=> ADP + D-Glucose 6-phosphate (R00299, EC 2.7.1.2). Catalysed by glucokinase: glcK_1 (ETAA1_02650), gmuE (ETAA1_34320), glcK_2 (ETAA1_34350).
D-Glucono-1,5-lactone <=> D-Gluconic acid. D-Glucono-1,5-lactone + H2O <=> D-Gluconic acid (R01519, EC 3.1.1.17). Catalysed by gluconolactonase: gnl_2 (ETAA1_11230), gnl_3 (ETAA1_12160), gnl_4 (ETAA1_12580), gnl_5 (ETAA1_12640), gnl_6 (ETAA1_54770).
D-Gluconic acid <=> 6-Phospho-D-gluconate. ATP + D-Gluconic acid <=> ADP + 6-Phospho-D-gluconate (R01737, EC 2.7.1.12). Catalysed by gluconokinase: gntK (ETAA1_47980).
D-Glucose 6-phosphate <=> D-Fructose 6-phosphate (R00771, EC 5.3.1.9). Catalysed by glucose-6-phosphate isomerase: pgi_1, pgi_2.
D-Glucose 6-phosphate <=> 1D-myo-Inositol 3-phosphate (R07324, EC 5.5.1.4). Catalysed by myo-inositol-1-phosphate synthase: ino1 (ETAA1_25630).
1D-myo-Inositol 3-phosphate <=> myo-Inositol. 1D-myo-Inositol 3-phosphate + H2O <=> myo-Inositol + Orthophosphate (R01187, EC 3.1.3.25). Catalysed by myo-inositol-1(or 4)-monophosphatase: suhB_1 (ETAA1_28710).
myo-Inositol <=> 2,4,6/3,5-Pentahydroxycyclohexanone. myo-Inositol + NAD+ <=> 2,4,6/3,5-Pentahydroxycyclohexanone + NADH + H+ (R01183, EC 1.1.1.18). Catalysed by myo-inositol 2-dehydrogenase / D-chiro-inositol 1-dehydrogenase: idhA_1 (ETAA1_24510), iolG_4 (ETAA1_24530).
Starch <=> D-Glucose 1-phosphate. Starch + Orthophosphate <=> Amylose + D-Glucose 1-phosphate (R02111, EC 2.4.1.1). Catalysed by glycogen phosphorylase: glgP (ETAA1_39670), malP (ETAA1_52390); 4-alpha-glucanotransferase: malQ_1 (ETAA1_12990), malQ_2 (ETAA1_18670).
Starch <=> Maltose + Dextrin. Starch <=> Dextrin + Maltose (R02112, EC 3.2.1.1). Catalysed by alpha-amylase: amyS (ETAA1_38270); maltose alpha-D-glucosyltransferase / alpha-amylase: treS (ETAA1_46860).
Maltodextrin <=> Maltose. Maltodextrin + H2O <=> Maltose (R11262, EC 3.2.1.1). Catalysed by alpha-amylase: amyS; maltose alpha-D-glucosyltransferase / alpha-amylase: treS.
Succinate <=> Succinyl-CoA. ATP + Succinate + CoA <=> ADP + Orthophosphate + Succinyl-CoA (R00405, EC 6.2.1.5). Catalysed by succinyl-CoA synthetase alpha subunit: sucD (ETAA1_50200); succinyl-CoA synthetase beta subunit: sucC (ETAA1_01980).
Succinate <=> Fumarate. Quinone + Succinate <=> Hydroquinone + Fumarate (R02164, EC 1.3.5.1). Catalysed by succinate dehydrogenase flavoprotein subunit: frdA (ETAA1_43380); succinate dehydrogenase iron-sulfur subunit: frdB (ETAA1_43370); succinate dehydrogenase cytochrome b subunit: ETAA1_43390.
Penicillin <=> Penicilloic acid. Penicillin + H2O <=> Penicilloic acid (R06363, EC 3.5.2.6). Catalysed by beta-lactamase class A: penP (ETAA1_31270).
Fe-coproporphyrin III <=> Coproporphyrin III. Fe-coproporphyrin III + 2 H+ <=> Coproporphyrin III + Fe2+ (R11329, EC 4.99.1.9). Catalysed by protoporphyrin/coproporphyrin ferrochelatase: hemH.
Aminofructose 6-phosphate <=> Iminoerythrose 4-phosphate. Aminofructose 6-phosphate + D-Ribose 5-phosphate <=> Iminoerythrose 4-phosphate + Sedoheptulose 7-phosphate (R06590, EC 2.2.1.1). Catalysed by transketolase: dxs_1, tktB, tkt, dxs_2, fas2.
Cadaverine <=> 5-Aminopentanal. Cadaverine + H2O + Oxygen <=> 5-Aminopentanal + Ammonia + Hydrogen peroxide (R06740, EC 1.4.3.21). Catalysed by primary-amine oxidase: maoI.
4,4'-Diaponeurosporene <=> 4,4'-Diaponeurosporenic acid. 4,4'-Diaponeurosporene + 3 Reduced acceptor + 3 Oxygen <=> 4,4'-Diaponeurosporenic acid + 3 Acceptor + 4 H2O (R07654). Catalysed by diapolycopene oxygenase: crtP (ETAA1_31530).
4,4'-Diapolycopene <=> 4,4'-Diapolycopenedial. 4,4'-Diapolycopene + 4 Reduced acceptor + 4 Oxygen <=> 4,4'-Diapolycopenedial + 4 Acceptor + 6 H2O (R09671, EC 1.14.99.44). Catalysed by diapolycopene oxygenase: crtP.
AMP <=> ADP. ATP + AMP <=> 2 ADP (R00127, EC 2.7.4.3). Catalysed by adenylate kinase: adk (ETAA1_50280).
IMP <=> 1-(5'-Phosphoribosyl)-5-formamido-4-imidazolecarboxamide. IMP + H2O <=> 1-(5'-Phosphoribosyl)-5-formamido-4-imidazolecarboxamide (R01127, EC 3.5.4.10). Catalysed by phosphoribosylaminoimidazolecarboxamide formyltransferase / IMP cyclohydrolase: purH (ETAA1_20950).
IMP <=> Xanthosine 5'-phosphate. IMP + NAD+ + H2O <=> Xanthosine 5'-phosphate + NADH + H+ (R01130, EC 1.1.1.205). Catalysed by IMP dehydrogenase: guaB_2 (ETAA1_58080).
Xanthosine 5'-phosphate <=> Xanthine. Xanthosine 5'-phosphate + Diphosphate <=> Xanthine + 5-Phospho-alpha-D-ribose 1-diphosphate (R02142, EC 2.4.2.8). Catalysed by hypoxanthine phosphoribosyltransferase: hpt (ETAA1_35860).
Xanthosine 5'-phosphate <=> Xanthosine. Xanthosine 5'-phosphate + H2O <=> Xanthosine + Orthophosphate (R02719, EC 3.1.3.5). Catalysed by 5'-nucleotidase: nagD (ETAA1_43220); 5'/3'-nucleotidase: surE_1 (ETAA1_24670), surE_2 (ETAA1_30300).
Xanthosine <=> Xanthine. Xanthosine + Orthophosphate <=> Xanthine + alpha-D-Ribose 1-phosphate (R02297, EC 2.4.2.1). Catalysed by purine-nucleoside phosphorylase: punA_1 (ETAA1_22530), punA_2 (ETAA1_58260).
Sulfate <=> Adenylyl sulfate. ATP + Sulfate <=> Diphosphate + Adenylyl sulfate (R00529, EC 2.7.7.4). Catalysed by bifunctional enzyme CysN/CysC: cysNC (ETAA1_58160); sulfate adenylyltransferase subunit 2: cysD (ETAA1_58150).
L-Asparagine <=> L-Aspartate. ATP + L-Aspartate + L-Glutamine + H2O <=> AMP + Diphosphate + L-Asparagine + L-Glutamate (R00578, EC 6.3.5.4). Catalysed by asparagine synthase (glutamine-hydrolysing): ETAA1_02940, asnB_1 (ETAA1_58340), asnB_2 (ETAA1_62020).
(S)-Lactate <=> Pyruvate. (S)-Lactate + NAD+ <=> Pyruvate + NADH + H+ (R00703, EC 1.1.1.27). Catalysed by L-lactate dehydrogenase: ldh (ETAA1_39720).
Ethanol <=> Acetaldehyde. Ethanol + NADP+ <=> Acetaldehyde + NADPH + H+ (R00746, EC 1.1.1.2). Catalysed by alcohol/geraniol dehydrogenase (NADP+): ahr (ETAA1_48770).
Ethanol <=> Acetaldehyde. Ethanol + NAD+ <=> Acetaldehyde + NADH + H+ (R00754, EC 1.1.1.1). Catalysed by S-(hydroxymethyl)glutathione dehydrogenase / alcohol dehydrogenase: xylB_1 (ETAA1_18250).
5-Phosphoribosylamine <=> 5-Phospho-alpha-D-ribose 1-diphosphate. 5-Phosphoribosylamine + Diphosphate + L-Glutamate <=> L-Glutamine + 5-Phospho-alpha-D-ribose 1-diphosphate + H2O (R01072, EC 2.4.2.14). Catalysed by amidophosphoribosyltransferase: purF (ETAA1_39830).
L-Leucine <=> 4-Methyl-2-oxopentanoate. L-Leucine + 2-Oxoglutarate <=> 4-Methyl-2-oxopentanoate + L-Glutamate (R01090, EC 2.6.1.42). Catalysed by branched-chain amino acid aminotransferase: ilvE_1, ilvE_2, ETAA1_54180.
alpha-D-Glucose <=> beta-D-Glucose (R01602, EC 5.1.3.3). Catalysed by aldose 1-epimerase: galM (ETAA1_18640), mro (ETAA1_41850).
beta-D-Glucose <=> beta-D-Glucose 6-phosphate. ATP + beta-D-Glucose <=> ADP + beta-D-Glucose 6-phosphate (R01600, EC 2.7.1.2). Catalysed by glucokinase: glcK_1, gmuE, glcK_2.
beta-D-Glucose <=> beta-D-Glucose 6-phosphate. Polyphosphate + beta-D-Glucose <=> Polyphosphate + beta-D-Glucose 6-phosphate (R02187, EC 2.7.1.63). Catalysed by polyphosphate glucokinase: ETAA1_20520.
Apo-[acyl-carrier protein] <=> Acyl-carrier protein. CoA + Apo-[acyl-carrier protein] <=> Adenosine 3',5'-bisphosphate + Acyl-carrier protein (R01625, EC 2.7.8.7). Catalysed by holo-[acyl-carrier protein] synthase: acpS (ETAA1_34110).
alpha-D-Glucose <=> alpha-D-Glucose 6-phosphate. ATP + alpha-D-Glucose <=> ADP + alpha-D-Glucose 6-phosphate (R01786, EC 2.7.1.2). Catalysed by glucokinase: glcK_1, gmuE, glcK_2.
(S)-3-Hydroxybutanoyl-CoA <=> Acetoacetyl-CoA. (S)-3-Hydroxybutanoyl-CoA + NAD+ <=> Acetoacetyl-CoA + NADH + H+ (R01975, EC 1.1.1.35). Catalysed by 3-hydroxyacyl-CoA dehydrogenase / enoyl-CoA hydratase / 3-hydroxybutyryl-CoA epimerase: fadJ_1 (ETAA1_11550).
alpha-D-Glucose <=> alpha-D-Glucose 6-phosphate. Polyphosphate + alpha-D-Glucose <=> Polyphosphate + alpha-D-Glucose 6-phosphate (R02189, EC 2.7.1.63). Catalysed by polyphosphate glucokinase: ETAA1_20520.
N-Acetylornithine <=> N-Acetyl-L-glutamate 5-semialdehyde. N-Acetylornithine + 2-Oxoglutarate <=> N-Acetyl-L-glutamate 5-semialdehyde + L-Glutamate (R02283, EC 2.6.1.11). Catalysed by acetylornithine/N-succinyldiaminopimelate aminotransferase: argD_1 (ETAA1_26360).
(S)-3-Hydroxybutanoyl-CoA <=> Crotonoyl-CoA. (S)-3-Hydroxybutanoyl-CoA <=> Crotonoyl-CoA + H2O (R03026, EC 4.2.1.150, 4.2.1.17). Catalysed by short-chain-enoyl-CoA hydratase: fadJ_2 (ETAA1_13810); 3-hydroxyacyl-CoA dehydrogenase / enoyl-CoA hydratase / 3-hydroxybutyryl-CoA epimerase: fadJ_1.
Links (S)-2-Methylbutanoyl-CoA and CoA. (S)-2-Methylbutanoyl-CoA + Enzyme N6-(dihydrolipoyl)lysine <=> CoA + [Dihydrolipoyllysine-residue (2-methylpropanoyl)transferase] S-(2-methylbutanoyl)dihydrolipoyllysine (R03174, EC 2.3.1.168). Catalysed by 2-oxoisovalerate dehydrogenase E2 component (dihydrolipoyl transacylase): pdhC (ETAA1_42850).
5-Phosphoribosylamine <=> 5'-Phosphoribosylglycinamide. ATP + 5-Phosphoribosylamine + Glycine <=> ADP + Orthophosphate + 5'-Phosphoribosylglycinamide (R04144, EC 6.3.4.13). Catalysed by phosphoribosylamine---glycine ligase: purD (ETAA1_27750).
5'-Phosphoribosylglycinamide <=> 5'-Phosphoribosyl-N-formylglycinamide. 10-Formyltetrahydrofolate + 5'-Phosphoribosylglycinamide <=> Tetrahydrofolate + 5'-Phosphoribosyl-N-formylglycinamide (R04325, EC 2.1.2.2). Catalysed by phosphoribosylglycinamide formyltransferase 1: purN (ETAA1_27480).
5'-Phosphoribosyl-N-formylglycinamide <=> 2-(Formamido)-N1-(5'-phosphoribosyl)acetamidine. ATP + 5'-Phosphoribosyl-N-formylglycinamide + L-Glutamine + H2O <=> ADP + Orthophosphate + 2-(Formamido)-N1-(5'-phosphoribosyl)acetamidine + L-Glutamate (R04463, EC 6.3.5.3). Catalysed by phosphoribosylformylglycinamidine synthase subunit PurQ / glutaminase: purQ; phosphoribosylformylglycinamidine synthase subunit PurSL: purL (ETAA1_20160).
2-(Formamido)-N1-(5'-phosphoribosyl)acetamidine <=> Aminoimidazole ribotide. ATP + 2-(Formamido)-N1-(5'-phosphoribosyl)acetamidine <=> ADP + Orthophosphate + Aminoimidazole ribotide (R04208, EC 6.3.3.1). Catalysed by phosphoribosylformylglycinamidine cyclo-ligase: purM (ETAA1_51090).
Aminoimidazole ribotide <=> 5-Carboxyamino-1-(5-phospho-D-ribosyl)imidazole. ATP + Aminoimidazole ribotide + HCO3- <=> ADP + Orthophosphate + 5-Carboxyamino-1-(5-phospho-D-ribosyl)imidazole (R07404, EC 6.3.4.18). Catalysed by 5-(carboxyamino)imidazole ribonucleotide synthase: purK (ETAA1_54310).
5-Carboxyamino-1-(5-phospho-D-ribosyl)imidazole <=> 1-(5-Phospho-D-ribosyl)-5-amino-4-imidazolecarboxylate (R07405, EC 5.4.99.18). Catalysed by 5-(carboxyamino)imidazole ribonucleotide mutase: purE (ETAA1_54300).
1-(5-Phospho-D-ribosyl)-5-amino-4-imidazolecarboxylate <=> 1-(5'-Phosphoribosyl)-5-amino-4-(N-succinocarboxamide)-imidazole. ATP + 1-(5-Phospho-D-ribosyl)-5-amino-4-imidazolecarboxylate + L-Aspartate <=> ADP + Orthophosphate + 1-(5'-Phosphoribosyl)-5-amino-4-(N-succinocarboxamide)-imidazole (R04591, EC 6.3.2.6). Catalysed by phosphoribosylaminoimidazole-succinocarboxamide synthase: purC (ETAA1_05840).
1-(5'-Phosphoribosyl)-5-amino-4-(N-succinocarboxamide)-imidazole <=> 1-(5'-Phosphoribosyl)-5-amino-4-imidazolecarboxamide. 1-(5'-Phosphoribosyl)-5-amino-4-(N-succinocarboxamide)-imidazole <=> Fumarate + 1-(5'-Phosphoribosyl)-5-amino-4-imidazolecarboxamide (R04559, EC 4.3.2.2). Catalysed by adenylosuccinate lyase: purB (ETAA1_18720).
1-(5'-Phosphoribosyl)-5-amino-4-imidazolecarboxamide <=> 1-(5'-Phosphoribosyl)-5-formamido-4-imidazolecarboxamide. 10-Formyltetrahydrofolate + 1-(5'-Phosphoribosyl)-5-amino-4-imidazolecarboxamide <=> Tetrahydrofolate + 1-(5'-Phosphoribosyl)-5-formamido-4-imidazolecarboxamide (R04560, EC 2.1.2.3). Catalysed by phosphoribosylaminoimidazolecarboxamide formyltransferase / IMP cyclohydrolase: purH.
(2S,3S)-3-Hydroxy-2-methylbutanoyl-CoA <=> 2-Methylacetoacetyl-CoA. (2S,3S)-3-Hydroxy-2-methylbutanoyl-CoA + NAD+ <=> 2-Methylacetoacetyl-CoA + NADH + H+ (R04203, EC 1.1.1.35). Catalysed by 3-hydroxyacyl-CoA dehydrogenase / enoyl-CoA hydratase / 3-hydroxybutyryl-CoA epimerase: fadJ_1.
(2S,3S)-3-Hydroxy-2-methylbutanoyl-CoA <=> 2-Methylbut-2-enoyl-CoA. (2S,3S)-3-Hydroxy-2-methylbutanoyl-CoA <=> 2-Methylbut-2-enoyl-CoA + H2O (R04204, EC 4.2.1.17). Catalysed by 3-hydroxyacyl-CoA dehydrogenase / enoyl-CoA hydratase / 3-hydroxybutyryl-CoA epimerase: fadJ_1.
2-Octaprenyl-6-methoxy-1,4-benzoquinone <=> 2-Octaprenyl-3-methyl-6-methoxy-1,4-benzoquinone. 2-Octaprenyl-6-methoxy-1,4-benzoquinone + S-Adenosyl-L-methionine <=> 2-Octaprenyl-3-methyl-6-methoxy-1,4-benzoquinone + S-Adenosyl-L-homocysteine (R04990). Catalysed by demethylmenaquinone methyltransferase / 2-methoxy-6-polyprenyl-1,4-benzoquinol methylase: ubiE_1.
Diplopterol <=> Squalene. Squalene + H2O <=> Diplopterol (R07323, EC 4.2.1.129). Catalysed by squalene-hopene/tetraprenyl-beta-curcumene cyclase: sqhC (ETAA1_06450), shc (ETAA1_31320).
UDP-glucose <=> Amylose. UDP-glucose + Amylose <=> UDP + Amylose (R00292, EC 2.4.1.11). Catalysed by glycogen synthase: kanE_2 (ETAA1_41020).
alpha,alpha'-Trehalose 6-phosphate <=> alpha,alpha-Trehalose. alpha,alpha'-Trehalose 6-phosphate + H2O <=> alpha,alpha-Trehalose + Orthophosphate (R02778, EC 3.1.3.12). Catalysed by trehalose 6-phosphate phosphatase: otsB (ETAA1_13320).
(S)-3-Methyl-2-oxopentanoic acid + Enzyme N6-(lipoyl)lysine <=> [Dihydrolipoyllysine-residue (2-methylpropanoyl)transferase] S-(2-methylbutanoyl)dihydrolipoyllysine + CO2 (R04225, EC 1.2.4.4). Catalysed by 2-oxoisovalerate dehydrogenase E1 component subunit alpha: bfmBAA (ETAA1_52530); 2-oxoisovalerate dehydrogenase E1 component subunit beta: bfmBAB (ETAA1_20720); 2-oxoisovalerate dehydrogenase E1 component: acoA_1 (ETAA1_05100).
Prephytoene diphosphate <=> all-trans-Phytoene + Diphosphate (R07270, EC 2.5.1.32). Catalysed by 15-cis-phytoene synthase: crtB_2.
Enzyme N6-(dihydrolipoyl)lysine + NAD+ <=> Enzyme N6-(lipoyl)lysine + NADH + H+ (R07618, EC 1.8.1.4). Catalysed by dihydrolipoyl dehydrogenase: lpdA, lpd.

Other genes on the map
ppdK (ETAA1_21970): Pyruvate, phosphate dikinase [K01006; EC 2.7.9.1]
ETAA1_63240: N-carbamoyl-D-amino acid hydrolase [K12251; EC 3.5.1.53]

Name of this pathway: Biosynthesis of secondary metabolites - Urbifossiella limnaea
KEGG pathway uli01110

Modules complete in this genome
Lysine biosynthesis, DAP aminotransferase pathway, aspartate => lysine (M00527)
Valine/isoleucine biosynthesis, pyruvate => valine / 2-oxobutanoate => isoleucine (M00019)
Cysteine biosynthesis, serine => cysteine (M00021)
Shikimate pathway, phosphoenolpyruvate + erythrose-4P => chorismate (M00022)
Pantothenate biosynthesis, valine/L-aspartate => pantothenate (M00119)
Heme biosynthesis, plants and bacteria, glutamate => heme (M00121)
Lycopene biosynthesis, geranylgeranyl-PP => lycopene (M00097)
Trehalose biosynthesis, D-glucose-1P => trehalose (M00565)
Siroheme biosynthesis, glutamyl-tRNA => siroheme (M00846)
dTDP-L-Rha biosynthesis, Glc-1P => dTDP-L-Rha (M00793)
Ornithine-ammonia cycle (M00978)

Related pathways
Glycolysis / Gluconeogenesis; Citrate cycle (TCA cycle); Pentose phosphate pathway; Ascorbate and aldarate metabolism; Steroid biosynthesis; Ubiquinone and other terpenoid-quinone biosynthesis; Arginine biosynthesis; Purine metabolism; Alanine, aspartate and glutamate metabolism; Glycine, serine and threonine metabolism; Monobactam biosynthesis; Cysteine and methionine metabolism; Valine, leucine and isoleucine degradation; Valine, leucine and isoleucine biosynthesis; Lysine biosynthesis; Penicillin and cephalosporin biosynthesis; Carbapenem biosynthesis; Histidine metabolism; Tryptophan metabolism; Phenylalanine, tyrosine and tryptophan biosynthesis; Novobiocin biosynthesis; Cyanoamino acid metabolism; Starch and sucrose metabolism; Streptomycin biosynthesis; Polyketide sugar unit biosynthesis; Acarbose and validamycin biosynthesis; Glycerophospholipid metabolism; Glyoxylate and dicarboxylate metabolism; Butanoate metabolism; Riboflavin metabolism; Pantothenate and CoA biosynthesis; Porphyrin metabolism; Terpenoid backbone biosynthesis; Carotenoid biosynthesis; Sesquiterpenoid and triterpenoid biosynthesis; Biosynthesis of various plant secondary metabolites; Biosynthesis of enediyne antibiotics
